beta-Alanine metabolism in Moraxella catarrhalis BBH18
Subsystem of 1236608.7 (emmamglass/PATHGENN), a genome-scale metabolic model of Moraxella catarrhalis BBH18. It holds 5 reactions and 9 genes.
The model file names no subsystems; reactions are grouped by the subsystem or pathway that their identifiers have in BiGG, VMH, KEGG or MetaCyc, so a group may be only a fragment of its pathway.
Identifiers like mct:MCR_0854 are KEGG genes, often of other species, which seem to stand in for this genome's matching genes.

reaction | equation | compartment | EC | gene rule | PMID
rxn00346_c: L-Aspartate 1-Carboxy-Lyase (Beta-Alanine-Forming) | L-Aspartate + H+ -> beta-Alanine + CO2 | cytosol | 4.1.1.11, 4.1.1.15 | mct:MCR_0854 | -
rxn35352_c: Pantoate:Beta-Alanine Ligase (Amp-Forming) | Pantoate + ATP + beta-Alanine -> PAN + PPi + AMP + 2 H+ | cytosol | 6.3.2.1 | mct:MCR_1833 | -
rxn31895_c: 3-aminopropanal:NAD+ oxidoreductase | 3-Aminopropanal + H2O + NAD <-> NADH + 2 H+ + beta-Alanine | cytosol | 1.2.1.-, 1.2.1.19, 1.2.1.3 | sld:T261_0279 | -
rxn32064_c: 3-Hydroxypropionyl-CoA hydro-lyase | 3-Hydroxypropanoyl-CoA <-> Acrylyl-CoA + H2O | cytosol | 4.2.1.116, 4.2.1.17 | dex:HWD60_13890 or anx:ACH33_09500 or mct:MCR_0091 | -
rxn32155_c: Propanoyl-Coa:(Acceptor) 2,3-Oxidoreductase | Acrylyl-CoA + FADH2 -> FAD + Propionyl-CoA | cytosol | 1.3.99.3 | bme:BMEII0495 or rpc:RPC_0737 or hdn:Hden_1982 | -

Genes: mct:MCR_0854, dex:HWD60_13890, anx:ACH33_09500, mct:MCR_0091, mct:MCR_1833, bme:BMEII0495, rpc:RPC_0737, hdn:Hden_1982, sld:T261_0279